AGORA2 Enterococcus faecalis S613: Fatty acid synthesis
Organism: Enterococcus faecalis S613
117 reactions and 8 genes.

reaction | equation | compartment | EC | gene rule | PMID
3OAS2M3: 2-methylpropionyl-ACPmalonyl-[acyl-carrier-protein] C-acyltransferase (decarboxylating) | 2-methylpropionyl-ACP,isobutyryl-ACP + H+ + Malonyl-[acyl-carrier protein] → 4-methyl-3-oxo-pentanoyl-ACP + acyl carrier protein + CO2 | cytosol | 2.3.1.41 | (HMPREF9376_RS06440 or HMPREF9376_RS12315) and HMPREF9376_RS06415 | -
3OAR4M5: 4-methyl-3-oxo-pentanoyl-ACPNADP+ oxidoreductase | 4-methyl-3-oxo-pentanoyl-ACP + H+ + NADPH ⇌ 4-methyl-3-hydroxy-pentanoyl-ACP + NADP+ | cytosol | 1.1.1.100 | HMPREF9376_RS06435 or HMPREF9376_RS05190 | -
3OAS3M4: 3-methylbutanoyl-ACPmalonyl-[acyl-carrier-protein] C-acyltransferase (decarboxylating) | 3-methylbutanoyl-ACP,isovaleryl-ACP + H+ + Malonyl-[acyl-carrier protein] → 5-methyl-3-oxo-hexanoyl-ACP + acyl carrier protein + CO2 | cytosol | 2.3.1.41 | (HMPREF9376_RS06440 or HMPREF9376_RS12315) and HMPREF9376_RS06415 | -
3OAR5M6: 5-methyl-3-oxo-hexanoyl-ACPNADP+ oxidoreductase | 5-methyl-3-oxo-hexanoyl-ACP + H+ + NADPH ⇌ 5-methyl-3-hydroxy-hexanoyl-ACP + NADP+ | cytosol | 1.1.1.100 | HMPREF9376_RS05190 or HMPREF9376_RS06435 | -
3HAD5M6: 5-methyl-3-hydroxy-hexanoyl-ACP hydro-lyase | 5-methyl-3-hydroxy-hexanoyl-ACP → 5-methyl-trans-hex-2-enoyl-ACP + H2O | cytosol | 4.2.1.59 | - | -
EAR5M6x: 5-methyl-trans-hex-2-enoyl-ACPNAD+ oxidoreductase (A-specific) | 5-methyl-trans-hex-2-enoyl-ACP + H+ + NADH → 5-methyl-hexanoyl-ACP + NAD+ | cytosol | 1.3.1.9 | HMPREF9376_RS12310 | -
3OAS5M6: 5-methyl-hexanoyl-ACPmalonyl-[acyl-carrier-protein] C-acyltransferase (decarboxylating) | 5-methyl-hexanoyl-ACP + H+ + Malonyl-[acyl-carrier protein] → 7-methyl-3-oxo-octanoyl-ACP + acyl carrier protein + CO2 | cytosol | 2.3.1.41 | (HMPREF9376_RS12315 or HMPREF9376_RS06440) and HMPREF9376_RS06415 | -
3OAR7M8: 7-methyl-3-oxo-octanoyl-ACPNADP+ oxidoreductase | 7-methyl-3-oxo-octanoyl-ACP + H+ + NADPH ⇌ 7-methyl-3-hydroxy-octanoyl-ACP + NADP+ | cytosol | 1.1.1.100 | HMPREF9376_RS06435 or HMPREF9376_RS05190 | -
3HAD7M8: 7-methyl-3-hydroxy-octanoyl-ACP hydro-lyase | 7-methyl-3-hydroxy-octanoyl-ACP → 7-methyl-trans-oct-2-enoyl-ACP + H2O | cytosol | 4.2.1.59 | - | -
EAR7M8x: 7-methyl-trans-oct-2-enoyl-ACPNAD+ oxidoreductase (A-specific) | 7-methyl-trans-oct-2-enoyl-ACP + H+ + NADH → 7-methyl-octanoyl-ACP + NAD+ | cytosol | 1.3.1.9 | HMPREF9376_RS12310 | -
3OAS7M8: 7-methyl-octanoyl-ACPmalonyl-[acyl-carrier-protein] C-acyltransferase (decarboxylating) | 7-methyl-octanoyl-ACP + H+ + Malonyl-[acyl-carrier protein] → 9-methyl-3-oxo-decanoyl-ACP + acyl carrier protein + CO2 | cytosol | 2.3.1.41 | HMPREF9376_RS06415 and (HMPREF9376_RS06440 or HMPREF9376_RS12315) | -
3OAR9M10: 9-methyl-3-oxo-decanoyl-ACPNADP+ oxidoreductase | 9-methyl-3-oxo-decanoyl-ACP + H+ + NADPH ⇌ 9-methyl-3-hydroxy-decanoyl-ACP + NADP+ | cytosol | 1.1.1.100 | HMPREF9376_RS05190 or HMPREF9376_RS06435 | -
3HAD9M10: 9-methyl-3-hydroxy-decanoyl-ACP hydro-lyase | 9-methyl-3-hydroxy-decanoyl-ACP → 9-methyl-trans-dec-2-enoyl-ACP + H2O | cytosol | 4.2.1.59 | - | -
EAR9M10x: 9-methyl-trans-dec-2-enoyl-ACPNAD+ oxidoreductase (A-specific) | 9-methyl-trans-dec-2-enoyl-ACP + H+ + NADH → 9-methyl-decanoyl-ACP + NAD+ | cytosol | 1.3.1.9 | HMPREF9376_RS12310 | -
3OAS9M10: 9-methyl-decanoyl-ACPmalonyl-[acyl-carrier-protein] C-acyltransferase (decarboxylating) | 9-methyl-decanoyl-ACP + H+ + Malonyl-[acyl-carrier protein] → 11-methyl-3-oxo-dodecanoyl-ACP + acyl carrier protein + CO2 | cytosol | 2.3.1.41 | HMPREF9376_RS06415 and (HMPREF9376_RS12315 or HMPREF9376_RS06440) | -
3OAR11M12: 11-methyl-3-oxo-dodecanoyl-ACPNADP+ oxidoreductase | 11-methyl-3-oxo-dodecanoyl-ACP + H+ + NADPH ⇌ 11-methyl-3-hydroxy-dodecanoyl-ACP + NADP+ | cytosol | 1.1.1.100 | HMPREF9376_RS05190 or HMPREF9376_RS06435 | -
3HAD11M12: 11-methyl-3-hydroxy-dodecanoyl-ACP hydro-lyase | 11-methyl-3-hydroxy-dodecanoyl-ACP → 11-methyl-trans-dodec-2-enoyl-ACP + H2O | cytosol | 4.2.1.59 | - | -
EAR11M12x: 11-methyl-trans-dodec-2-enoyl-ACPNAD+ oxidoreductase (A-specific) | 11-methyl-trans-dodec-2-enoyl-ACP + H+ + NADH → 11-methyl-dodecanoyl-ACP + NAD+ | cytosol | 1.3.1.9 | HMPREF9376_RS12310 | -
3OAS11M12: 11-methyl-dodecanoyl-ACPmalonyl-[acyl-carrier-protein] C-acyltransferase (decarboxylating) | 11-methyl-dodecanoyl-ACP + H+ + Malonyl-[acyl-carrier protein] → 13-methyl-3-oxo-tetra-decanoyl-ACP + acyl carrier protein + CO2 | cytosol | 2.3.1.41 | HMPREF9376_RS06415 and (HMPREF9376_RS06440 or HMPREF9376_RS12315) | -
3OAR13M14: 13-methyl-3-oxo-tetra-decanoyl-ACPNADP+ oxidoreductase | 13-methyl-3-oxo-tetra-decanoyl-ACP + H+ + NADPH ⇌ 13-methyl-3-hydroxy-tetra-decanoyl-ACP + NADP+ | cytosol | 1.1.1.100 | HMPREF9376_RS06435 or HMPREF9376_RS05190 | -
3HAD13M14: 13-methyl-3-hydroxy-tetra-decanoyl-ACP hydro-lyase | 13-methyl-3-hydroxy-tetra-decanoyl-ACP → 13-methyl-trans-tetra-dec-2-enoyl-ACP + H2O | cytosol | 4.2.1.59 | - | -
EAR13M14x: 13-methyl-trans-tetra-dec-2-enoyl-ACPNAD+ oxidoreductase (A-specific) | 13-methyl-trans-tetra-dec-2-enoyl-ACP + H+ + NADH → 13-methyl-tetra-decanoyl-ACP + NAD+ | cytosol | 1.3.1.9 | HMPREF9376_RS12310 | -
3OAS13M14: 13-methyl-tetra-decanoyl-ACPmalonyl-[acyl-carrier-protein] C-acyltransferase (decarboxylating) | 13-methyl-tetra-decanoyl-ACP + H+ + Malonyl-[acyl-carrier protein] → 15-methyl-3-oxo-hexa-decanoyl-ACP + acyl carrier protein + CO2 | cytosol | 2.3.1.41 | HMPREF9376_RS06415 and (HMPREF9376_RS12315 or HMPREF9376_RS06440) | -
3OAR15M16: 15-methyl-3-oxo-hexa-decanoyl-ACPNADP+ oxidoreductase | 15-methyl-3-oxo-hexa-decanoyl-ACP + H+ + NADPH ⇌ 15-methyl-3-hydroxy-hexa-decanoyl-ACP + NADP+ | cytosol | 1.1.1.100 | HMPREF9376_RS06435 or HMPREF9376_RS05190 | -
3HAD15M16: 15-methyl-3-hydroxy-hexa-decanoyl-ACP hydro-lyase | 15-methyl-3-hydroxy-hexa-decanoyl-ACP → 15-methyl-trans-hexa-dec-2-enoyl-ACP + H2O | cytosol | 4.2.1.59 | - | -
EAR15M16x: 15-methyl-trans-hexa-dec-2-enoyl-ACPNAD+ oxidoreductase (A-specific) | 15-methyl-trans-hexa-dec-2-enoyl-ACP + H+ + NADH → 15-methyl-hexa-decanoyl-ACP + NAD+ | cytosol | 1.3.1.9 | HMPREF9376_RS12310 | -
3OAS4M3O6: 4-methyl-3-oxo-hexanoyl-ACPmalonyl-[acyl-carrier-protein] C-acyltransferase (decarboxylating) | 2-methylbutanoyl-ACP,2-methylbutyryl-ACP + H+ + Malonyl-[acyl-carrier protein] → 4-methyl-3-oxo-hexanoyl-ACP + acyl carrier protein + CO2 | cytosol | 2.3.1.41 | (HMPREF9376_RS12315 or HMPREF9376_RS06440) and HMPREF9376_RS06415 | -
3OAR4M6: 4-methyl-3-oxo-hexanoyl-ACPNADP+ oxidoreductase | 4-methyl-3-oxo-hexanoyl-ACP + H+ + NADPH ⇌ 4-methyl-3-hydroxy-hexanoyl-ACP + NADP+ | cytosol | 1.1.1.100 | HMPREF9376_RS06435 or HMPREF9376_RS05190 | -
3HAD4M6: 4-methyl-3-hydroxy-hexanoyl-ACP hydro-lyase | 4-methyl-3-hydroxy-hexanoyl-ACP → 4-methyl-trans-hex-2-enoyl-ACP + H2O | cytosol | 4.2.1.59 | - | -
EAR4M6x: 4-methyl-trans-hex-2-enoyl-ACPNAD+ oxidoreductase (A-specific) | 4-methyl-trans-hex-2-enoyl-ACP + H+ + NADH → 4-methyl-hexanoyl-ACP + NAD+ | cytosol | 1.3.1.9 | HMPREF9376_RS12310 | -
3OAS4M6: 4-methyl-hexanoyl-ACPmalonyl-[acyl-carrier-protein] C-acyltransferase (decarboxylating) | 4-methyl-hexanoyl-ACP + H+ + Malonyl-[acyl-carrier protein] → 6-methyl-3-oxo-octanoyl-ACP + acyl carrier protein + CO2 | cytosol | 2.3.1.41 | HMPREF9376_RS06415 and (HMPREF9376_RS12315 or HMPREF9376_RS06440) | -
3OAR6M8: 6-methyl-3-oxo-octanoyl-ACPNADP+ oxidoreductase | 6-methyl-3-oxo-octanoyl-ACP + H+ + NADPH ⇌ 6-methyl-3-hydroxy-octanoyl-ACP + NADP+ | cytosol | 1.1.1.100 | HMPREF9376_RS05190 or HMPREF9376_RS06435 | -
3HAD6M8: 6-methyl-3-hydroxy-octanoyl-ACP hydro-lyase | 6-methyl-3-hydroxy-octanoyl-ACP → 6-methyl-trans-oct-2-enoyl-ACP + H2O | cytosol | 4.2.1.59 | - | -
EAR6M8x: 6-methyl-trans-oct-2-enoyl-ACPNAD+ oxidoreductase (A-specific) | 6-methyl-trans-oct-2-enoyl-ACP + H+ + NADH → 6-methyl-octanoyl-ACP + NAD+ | cytosol | 1.3.1.9 | HMPREF9376_RS12310 | -
3OAS6M8: 6-methyl-octanoyl-ACPmalonyl-[acyl-carrier-protein] C-acyltransferase (decarboxylating) | 6-methyl-octanoyl-ACP + H+ + Malonyl-[acyl-carrier protein] → 8-methyl-3-oxo-decanoyl-ACP + acyl carrier protein + CO2 | cytosol | 2.3.1.41 | (HMPREF9376_RS06440 or HMPREF9376_RS12315) and HMPREF9376_RS06415 | -
3OAR8M10: 8-methyl-3-oxo-decanoyl-ACPNADP+ oxidoreductase | 8-methyl-3-oxo-decanoyl-ACP + H+ + NADPH ⇌ 8-methyl-3-hydroxy-decanoyl-ACP + NADP+ | cytosol | 1.1.1.100 | HMPREF9376_RS06435 or HMPREF9376_RS05190 | -
3HAD8M10: 8-methyl-3-hydroxy-decanoyl-ACP hydro-lyase | 8-methyl-3-hydroxy-decanoyl-ACP → 8-methyl-trans-dec-2-enoyl-ACP + H2O | cytosol | 4.2.1.59 | - | -
EAR8M10x: 8-methyl-trans-dec-2-enoyl-ACPNAD+ oxidoreductase (A-specific) | 8-methyl-trans-dec-2-enoyl-ACP + H+ + NADH → 8-methyl-decanoyl-ACP + NAD+ | cytosol | 1.3.1.9 | HMPREF9376_RS12310 | -
3OAS8M10: 8-methyl-decanoyl-ACPmalonyl-[acyl-carrier-protein] C-acyltransferase (decarboxylating) | 8-methyl-decanoyl-ACP + H+ + Malonyl-[acyl-carrier protein] → 10-methyl-3-oxo-dodecanoyl-ACP + acyl carrier protein + CO2 | cytosol | 2.3.1.41 | HMPREF9376_RS06415 and (HMPREF9376_RS06440 or HMPREF9376_RS12315) | -
3OAR10M12: 10-methyl-3-oxo-dodecanoyl-ACPNADP+ oxidoreductase | 10-methyl-3-oxo-dodecanoyl-ACP + H+ + NADPH ⇌ 10-methyl-3-hydroxy-dodecanoyl-ACP + NADP+ | cytosol | 1.1.1.100 | HMPREF9376_RS05190 or HMPREF9376_RS06435 | -
3HAD10M12: 10-methyl-3-hydroxy-dodecanoyl-ACP hydro-lyase | 10-methyl-3-hydroxy-dodecanoyl-ACP → 10-methyl-trans-dodec-2-enoyl-ACP + H2O | cytosol | 4.2.1.59 | - | -
EAR10M12x: 10-methyl-trans-dodec-2-enoyl-ACPNAD+ oxidoreductase (A-specific) | 10-methyl-trans-dodec-2-enoyl-ACP + H+ + NADH → 10-methyl-dodecanoyl-ACP + NAD+ | cytosol | 1.3.1.9 | HMPREF9376_RS12310 | -
3OAS10M12: 10-methyl-dodecanoyl-ACPmalonyl-[acyl-carrier-protein] C-acyltransferase (decarboxylating) | 10-methyl-dodecanoyl-ACP + H+ + Malonyl-[acyl-carrier protein] → 12-methyl-3-oxo-tetra-decanoyl-ACP + acyl carrier protein + CO2 | cytosol | 2.3.1.41 | (HMPREF9376_RS06440 or HMPREF9376_RS12315) and HMPREF9376_RS06415 | -
3OAR12M14: 12-methyl-3-oxo-tetra-decanoyl-ACPNADP+ oxidoreductase | 12-methyl-3-oxo-tetra-decanoyl-ACP + H+ + NADPH ⇌ 12-methyl-3-hydroxy-tetra-decanoyl-ACP + NADP+ | cytosol | 1.1.1.100 | HMPREF9376_RS06435 or HMPREF9376_RS05190 | -
3HAD12M14: 12-methyl-3-hydroxy-tetra-decanoyl-ACP hydro-lyase | 12-methyl-3-hydroxy-tetra-decanoyl-ACP → 12-methyl-trans-tetra-dec-2-enoyl-ACP + H2O | cytosol | 4.2.1.59 | - | -
EAR12M14x: 12-methyl-trans-tetra-dec-2-enoyl-ACPNAD+ oxidoreductase (A-specific) | 12-methyl-trans-tetra-dec-2-enoyl-ACP + H+ + NADH → 12-methyl-tetra-decanoyl-ACP + NAD+ | cytosol | 1.3.1.9 | HMPREF9376_RS12310 | -
3OAS12M14: 12-methyl-tetra-decanoyl-ACPmalonyl-[acyl-carrier-protein] C-acyltransferase (decarboxylating) | 12-methyl-tetra-decanoyl-ACP + H+ + Malonyl-[acyl-carrier protein] → 14-methyl-3-oxo-hexa-decanoyl-ACP + acyl carrier protein + CO2 | cytosol | 2.3.1.41 | HMPREF9376_RS06415 and (HMPREF9376_RS12315 or HMPREF9376_RS06440) | -
3OAR14M16: 14-methyl-3-oxo-hexa-decanoyl-ACPNADP+ oxidoreductase | 14-methyl-3-oxo-hexa-decanoyl-ACP + H+ + NADPH ⇌ 14-methyl-3-hydroxy-hexa-decanoyl-ACP + NADP+ | cytosol | 1.1.1.100 | HMPREF9376_RS05190 or HMPREF9376_RS06435 | -
3HAD14M16: 14-methyl-3-hydroxy-hexa-decanoyl-ACP hydro-lyase | 14-methyl-3-hydroxy-hexa-decanoyl-ACP → 14-methyl-trans-hexa-dec-2-enoyl-ACP + H2O | cytosol | 4.2.1.59 | - | -
EAR14M16x: 14-methyl-trans-hexa-dec-2-enoyl-ACPNAD+ oxidoreductase (A-specific) | 14-methyl-trans-hexa-dec-2-enoyl-ACP + H+ + NADH → 14-methyl-hexa-decanoyl-ACP + NAD+ | cytosol | 1.3.1.9 | HMPREF9376_RS12310 | -
EAR10M11x: 10-methyl-trans-undec-2-enoyl-ACPNAD+ oxidoreductase (A-specific) | 10-methyl-trans-undec-2-enoyl-ACP + H+ + NADH → 10-methyl-undecanoyl-ACP + NAD+ | cytosol | 1.3.1.9 | HMPREF9376_RS12310 | -
3OAS10M11: 10-methyl-undecanoyl-ACPmalonyl-[acyl-carrier-protein] C-acyltransferase (decarboxylating) | 10-methyl-undecanoyl-ACP + H+ + Malonyl-[acyl-carrier protein] → 12-methyl-3-oxo-tridecanoyl-ACP + acyl carrier protein + CO2 | cytosol | 2.3.1.41 | (HMPREF9376_RS06440 or HMPREF9376_RS12315) and HMPREF9376_RS06415 | -
3OAR12M13: 12-methyl-3-oxo-tridecanoyl-ACPNADP+ oxidoreductase | 12-methyl-3-oxo-tridecanoyl-ACP + H+ + NADPH ⇌ 12-methyl-3-hydroxy-tridecanoyl-ACP + NADP+ | cytosol | 1.1.1.100 | HMPREF9376_RS06435 or HMPREF9376_RS05190 | -
EAR12M13x: 12-methyl-trans-tridec-2-enoyl-ACPNAD+ oxidoreductase (A-specific) | 12-methyl-trans-tridec-2-enoyl-ACP + H+ + NADH → 12-methyl-tridecanoyl-ACP + NAD+ | cytosol | 1.3.1.9 | HMPREF9376_RS12310 | -
3OAS12M13: 12-methyl-tridecanoyl-ACPmalonyl-[acyl-carrier-protein] C-acyltransferase (decarboxylating) | 12-methyl-tridecanoyl-ACP + H+ + Malonyl-[acyl-carrier protein] → 14-methyl-3-oxo-pentadecanoyl-ACP + acyl carrier protein + CO2 | cytosol | 2.3.1.41 | HMPREF9376_RS06415 and (HMPREF9376_RS12315 or HMPREF9376_RS06440) | -
3OAR14M15: 14-methyl-3-oxo-pentadecanoyl-ACPNADP+ oxidoreductase | 14-methyl-3-oxo-pentadecanoyl-ACP + H+ + NADPH ⇌ 14-methyl-3-hydroxy-pentadecanoyl-ACP + NADP+ | cytosol | 1.1.1.100 | HMPREF9376_RS05190 or HMPREF9376_RS06435 | -
EAR14M15x: 14-methyl-trans-pentadec-2-enoyl-ACPNAD+ oxidoreductase (A-specific) | 14-methyl-trans-pentadec-2-enoyl-ACP + H+ + NADH → 14-methyl-pentadecanoyl-ACP + NAD+ | cytosol | 1.3.1.9 | HMPREF9376_RS12310 | -
EAR4M5x: 4-methyl-trans-pent-2-enoyl-ACPNAD+ oxidoreductase (A-specific) | 4-methyl-trans-pent-2-enoyl-ACP + H+ + NADH → 4-methyl-pentanoyl-ACP + NAD+ | cytosol | 1.3.1.9 | HMPREF9376_RS12310 | -
3OAS4M5: 4-methyl-pentanoyl-ACPmalonyl-[acyl-carrier-protein] C-acyltransferase (decarboxylating) | 4-methyl-pentanoyl-ACP + H+ + Malonyl-[acyl-carrier protein] → 6-methyl-3-oxo-heptanoyl-ACP + acyl carrier protein + CO2 | cytosol | 2.3.1.41 | (HMPREF9376_RS06440 or HMPREF9376_RS12315) and HMPREF9376_RS06415 | -
3OAR6M7: 6-methyl-3-oxo-heptanoyl-ACPNADP+ oxidoreductase | 6-methyl-3-oxo-heptanoyl-ACP + H+ + NADPH ⇌ 6-methyl-3-hydroxy-heptanoyl-ACP + NADP+ | cytosol | 1.1.1.100 | HMPREF9376_RS05190 or HMPREF9376_RS06435 | -
EAR6M7x: 6-methyl-trans-hept-2-enoyl-ACPNAD+ oxidoreductase (A-specific) | 6-methyl-trans-hept-2-enoyl-ACP + H+ + NADH → 6-methyl-heptanoyl-ACP + NAD+ | cytosol | 1.3.1.9 | HMPREF9376_RS12310 | -
3OAS6M7: 6-methyl-heptanoyl-ACPmalonyl-[acyl-carrier-protein] C-acyltransferase (decarboxylating) | 6-methyl-heptanoyl-ACP + H+ + Malonyl-[acyl-carrier protein] → 8-methyl-3-oxo-nonanoyl-ACP + acyl carrier protein + CO2 | cytosol | 2.3.1.41 | (HMPREF9376_RS12315 or HMPREF9376_RS06440) and HMPREF9376_RS06415 | -
3OAR8M9: 8-methyl-3-oxo-nonanoyl-ACPNADP+ oxidoreductase | 8-methyl-3-oxo-nonanoyl-ACP + H+ + NADPH ⇌ 8-methyl-3-hydroxy-nonanoyl-ACP + NADP+ | cytosol | 1.1.1.100 | HMPREF9376_RS06435 or HMPREF9376_RS05190 | -
EAR8M9x: 8-methyl-trans-non-2-enoyl-ACPNAD+ oxidoreductase (A-specific) | 8-methyl-trans-non-2-enoyl-ACP + H+ + NADH → 8-methyl-nonanoyl-ACP + NAD+ | cytosol | 1.3.1.9 | HMPREF9376_RS12310 | -
3OAS8M9: 8-methyl-nonanoyl-ACPmalonyl-[acyl-carrier-protein] C-acyltransferase (decarboxylating) | 8-methyl-nonanoyl-ACP + H+ + Malonyl-[acyl-carrier protein] → 10-methyl-3-oxo-undecanoyl-ACP + acyl carrier protein + CO2 | cytosol | 2.3.1.41 | HMPREF9376_RS06415 and (HMPREF9376_RS06440 or HMPREF9376_RS12315) | -
3OAR10M11: 10-methyl-3-oxo-undecanoyl-ACPNADP+ oxidoreductase | 10-methyl-3-oxo-undecanoyl-ACP + H+ + NADPH ⇌ 10-methyl-3-hydroxy-undecanoyl-ACP + NADP+ | cytosol | 1.1.1.100 | HMPREF9376_RS05190 or HMPREF9376_RS06435 | -
ECOAH1: 3-hydroxyacyl-CoA dehydratase (3-hydroxybutanoyl-CoA) | (S)-3-hydroxybutanoyl-CoA(4-) ⇌ crotonoyl-CoA(4-) + H2O | cytosol | 4.2.1.17 | WP_002357164.1 | -
ECOAH12: 3-hydroxyacyl-CoA dehydratase (3-hydroxyisobutyryl-CoA) | 2-Methylprop-2-enoyl-CoA + H2O → (S)-3-Hydroxyisobutyryl-CoA | cytosol | 4.2.1.17 | WP_002357164.1 | -
ECOAH3: 3-hydroxyacyl-CoA dehydratase (3-hydroxyoctanoyl-CoA) | (S)-3-Hydroxyoctanoyl-CoA ⇌ H2O + trans-Oct-2-enoyl-CoA | cytosol | 4.2.1.17 | WP_002357164.1 | -
ECOAH4: 3-hydroxyacyl-CoA dehydratase (3-hydroxydecanoyl-CoA) | (S)-3-Hydroxydecanoyl-CoA ⇌ trans-Dec-2-enoyl-CoA + H2O | cytosol | 4.2.1.17 | WP_002357164.1 | -
ECOAH5: 3-hydroxyacyl-CoA dehydratase (3-hydroxydodecanoyl-CoA) | (S)-3-Hydroxydodecanoyl-CoA ⇌ trans-Dodec-2-enoyl-CoA + H2O | cytosol | 4.2.1.17 | WP_002357164.1 | -
ECOAH6: 3-hydroxyacyl-CoA dehydratase (3-hydroxytetradecanoyl-CoA) | (S)-3-Hydroxytetradecanoyl-CoA ⇌ H2O + trans-Tetradec-2-enoyl-CoA | cytosol | 4.2.1.17 | WP_002357164.1 | -
ECOAH7: 3-hydroxyacyl-CoA dehydratase (3-hydroxyhexadecanoyl-CoA) | (S)-3-Hydroxyhexadecanoyl-CoA ⇌ H2O + trans-Hexadec-2-enoyl-CoA | cytosol | 4.2.1.17 | WP_002357164.1 | -
ECOAH9: 2-Methylprop-2-enoyl-CoA (2-Methylbut-2-enoyl-CoA) | 2-methylcrotonoyl-CoA(4-) + H2O ⇌ (2S,3S)-3-hydroxy-2-methylbutanoyl-CoA(4-) | cytosol | 4.2.1.17 | WP_002357164.1 | -
FACOAL140i: Fatty-Acid- Coenzyme A Ligase (Tetradecanoate) | ATP + CoA + tetradecanoate (n-C14:0) → AMP + Diphosphate + Tetradecanoyl-CoA (n-C14:0CoA) | cytosol | 6.2.1.3 | HMPREF9376_RS14375 | -
FACOAL160i: C160 Fatty Acid Activation | ATP + CoA + Hexadecanoate (n-C16:0) → AMP + Palmitoyl-CoA (n-C16:0CoA) + Diphosphate | cytosol | 6.2.1.3 | HMPREF9376_RS14375 | -
FACOAL161: Fatty-Acid- Coenzyme A Ligase (Hexadecenoate) | ATP + CoA + Hexadecenoate (n-C16:1) ⇌ AMP + Hexadecenoyl-CoA (n-C16:1CoA) + Diphosphate | cytosol | - | HMPREF9376_RS14375 | -
FACOAL180i: C180 Fatty Acid Activation | ATP + CoA + octadecanoate (n-C18:0) → AMP + Diphosphate + Stearoyl-CoA (n-C18:0CoA) | cytosol | 6.2.1.3 | HMPREF9376_RS14375 | -
FACOAL181i: C181 Fatty Acid Activation | ATP + CoA + octadecenoate (n-C18:1) → AMP + Octadecenoyl-CoA (n-C18:1CoA) + Diphosphate | cytosol | 6.2.1.3 | HMPREF9376_RS14375 | -
FACOALAI15: fatty-acid--CoA ligase (ANTEISO15) | ATP + CoA + Fatty acid (Anteiso-C15:0) ⇌ fa4coa,Anteiso-C15:0 CoA Anteisopentadecanoyl-CoA + AMP + Diphosphate | cytosol | 6.2.1.3 | HMPREF9376_RS14375 | -
FACOALAI17: fatty-acid--CoA ligase (ANTEISO17) | ATP + CoA + Fatty acid (Anteiso-C17:0) ⇌ fa12coa,Anteiso-C17:0 CoA Anteisoheptadecanoyl-CoA + AMP + Diphosphate | cytosol | 6.2.1.3 | HMPREF9376_RS14375 | -
FACOALI14: fatty-acid--CoA ligase (ISO14) | ATP + CoA + Fatty acid (Iso-C14:0) ⇌ AMP + fa1coa,Iso-C14:0 CoA Isotetradecanoyl-CoA + Diphosphate | cytosol | 6.2.1.3 | HMPREF9376_RS14375 | -
FACOALI15: fatty-acid--CoA ligase (ISO15) | ATP + CoA + Fatty acid (Iso-C15:0) ⇌ AMP + fa3coa,Iso-C15:0 CoA Isopentadecanoyl-CoA + Diphosphate | cytosol | 6.2.1.3 | HMPREF9376_RS14375 | -
FACOALI16: fatty-acid--CoA ligase (ISO16) | ATP + CoA + Fatty acid (iso-C16:0) ⇌ AMP + fa6coa,Iso-C16:0 CoA Isohexadecanoyl-CoA + Diphosphate | cytosol | 6.2.1.3 | HMPREF9376_RS14375 | -
FACOALI17: fatty-acid--CoA ligase (ISO17) | ATP + CoA + Fatty acid (Iso-C17:0) ⇌ AMP + fa11coa, Iso-C17:0 CoA Isoheptadecanoyl-CoA + Diphosphate | cytosol | 6.2.1.3 | HMPREF9376_RS14375 | -
KAS14: beta-ketoacyl-ACP synthase | Acetyl-ACP + H+ + Malonyl-[acyl-carrier protein] → acyl carrier protein + Acetoacetyl-ACP + CO2 | cytosol | 2.3.1.41 | HMPREF9376_RS06415 and (HMPREF9376_RS12315 or HMPREF9376_RS06440) | -
3OAR40: 3-oxoacyl-[acyl-carrier-protein] reductase (n-C4:0) | Acetoacetyl-ACP + H+ + NADPH ⇌ (3R)-3-Hydroxyacyl-[acyl-carrier protein] + NADP+ | cytosol | 1.1.1.100 | HMPREF9376_RS05190 or HMPREF9376_RS06435 | -
3HAD40: 3-hydroxyacyl-[acyl-carrier-protein] dehydratase (n-C4:0) | (3R)-3-Hydroxyacyl-[acyl-carrier protein] → But-2-enoyl-[acyl-carrier protein] + H2O | cytosol | 4.2.1.59 | - | -
EAR40x: enoyl-[acyl-carrier-protein] reductase (NADH) (n-C4:0) | But-2-enoyl-[acyl-carrier protein] + H+ + NADH → Butyryl-ACP (n-C4:0ACP) + NAD+ | cytosol | 1.3.1.9 | HMPREF9376_RS12310 | -
3OAS60: 3-oxoacyl-[acyl-carrier-protein] synthase (n-C6:0) | Butyryl-ACP (n-C4:0ACP) + H+ + Malonyl-[acyl-carrier protein] → 3-Oxohexanoyl-[acyl-carrier protein] + acyl carrier protein + CO2 | cytosol | 2.3.1.41 | (HMPREF9376_RS12315 or HMPREF9376_RS06440) and HMPREF9376_RS06415 | -
3OAR60: 3-oxoacyl-[acyl-carrier-protein] reductase (n-C6:0) | 3-Oxohexanoyl-[acyl-carrier protein] + H+ + NADPH ⇌ (R)-3-Hydroxyhexanoyl-[acyl-carrier protein] + NADP+ | cytosol | 1.1.1.100 | HMPREF9376_RS05190 or HMPREF9376_RS06435 | -
3HAD60: 3-hydroxyacyl-[acyl-carrier-protein] dehydratase (n-C6:0) | (R)-3-Hydroxyhexanoyl-[acyl-carrier protein] → H2O + trans-Hex-2-enoyl-[acyl-carrier protein] | cytosol | 4.2.1.59 | - | -
EAR60x: enoyl-[acyl-carrier-protein] reductase (NADH) (n-C6:0) | H+ + NADH + trans-Hex-2-enoyl-[acyl-carrier protein] → Hexanoyl-ACP (n-C6:0ACP) + NAD+ | cytosol | 1.3.1.9 | HMPREF9376_RS12310 | -
3OAS80: 3-oxoacyl-[acyl-carrier-protein] synthase (n-C8:0) | H+ + Hexanoyl-ACP (n-C6:0ACP) + Malonyl-[acyl-carrier protein] → 3-Oxooctanoyl-[acyl-carrier protein] + acyl carrier protein + CO2 | cytosol | 2.3.1.41 | HMPREF9376_RS06415 and (HMPREF9376_RS12315 or HMPREF9376_RS06440) | -
3OAR80: 3-oxoacyl-[acyl-carrier-protein] reductase (n-C8:0) | 3-Oxooctanoyl-[acyl-carrier protein] + H+ + NADPH ⇌ (R)-3-Hydroxyoctanoyl-[acyl-carrier protein] + NADP+ | cytosol | 1.1.1.100 | HMPREF9376_RS05190 or HMPREF9376_RS06435 | -
3HAD80: 3-hydroxyacyl-[acyl-carrier-protein] dehydratase (n-C8:0) | (R)-3-Hydroxyoctanoyl-[acyl-carrier protein] → H2O + trans-Oct-2-enoyl-[acyl-carrier protein] | cytosol | 4.2.1.59 | - | -
EAR80x: enoyl-[acyl-carrier-protein] reductase (NADH) (n-C8:0) | H+ + NADH + trans-Oct-2-enoyl-[acyl-carrier protein] → NAD+ + Octanoyl-ACP (n-C8:0ACP) | cytosol | 1.3.1.9 | HMPREF9376_RS12310 | -
3OAS100: 3-oxoacyl-[acyl-carrier-protein] synthase (n-C10:0) | H+ + Malonyl-[acyl-carrier protein] + Octanoyl-ACP (n-C8:0ACP) → 3-Oxodecanoyl-[acyl-carrier protein] + acyl carrier protein + CO2 | cytosol | 2.3.1.41 | HMPREF9376_RS06415 and (HMPREF9376_RS06440 or HMPREF9376_RS12315) | -
3OAR100: 3-oxoacyl-[acyl-carrier-protein] reductase (n-C10:0) | 3-Oxodecanoyl-[acyl-carrier protein] + H+ + NADPH ⇌ (R)-3-Hydroxydecanoyl-[acyl-carrier protein] + NADP+ | cytosol | 1.1.1.100 | HMPREF9376_RS06435 or HMPREF9376_RS05190 | -
3HAD100: 3-hydroxyacyl-[acyl-carrier-protein] dehydratase (n-C10:0) | (R)-3-Hydroxydecanoyl-[acyl-carrier protein] → H2O + trans-Dec-2-enoyl-[acyl-carrier protein] | cytosol | 4.2.1.59 | - | -
EAR100x: enoyl-[acyl-carrier-protein] reductase (NADH) (n-C10:0) | H+ + NADH + trans-Dec-2-enoyl-[acyl-carrier protein] → Decanoyl-ACP (n-C10:0ACP) + NAD+ | cytosol | 1.3.1.9 | HMPREF9376_RS12310 | -
3OAS120: 3-oxoacyl-[acyl-carrier-protein] synthase (n-C12:0) | Decanoyl-ACP (n-C10:0ACP) + H+ + Malonyl-[acyl-carrier protein] → 3-Oxododecanoyl-[acyl-carrier protein] + acyl carrier protein + CO2 | cytosol | 2.3.1.41 | HMPREF9376_RS06415 and (HMPREF9376_RS06440 or HMPREF9376_RS12315) | -
3OAR120: 3-oxoacyl-[acyl-carrier-protein] reductase (n-C12:0) | 3-Oxododecanoyl-[acyl-carrier protein] + H+ + NADPH ⇌ (R)-3-Hydroxydodecanoyl-[acyl-carrier protein] + NADP+ | cytosol | 1.1.1.100 | HMPREF9376_RS06435 or HMPREF9376_RS05190 | -
3HAD120: 3-hydroxyacyl-[acyl-carrier-protein] dehydratase (n-C12:0) | (R)-3-Hydroxydodecanoyl-[acyl-carrier protein] → H2O + trans-Dodec-2-enoyl-[acyl-carrier protein] | cytosol | 4.2.1.59 | - | -
EAR120x: enoyl-[acyl-carrier-protein] reductase (NADH) (n-C12:0) | H+ + NADH + trans-Dodec-2-enoyl-[acyl-carrier protein] → Dodecanoyl-ACP (n-C12:0ACP) + NAD+ | cytosol | 1.3.1.9 | HMPREF9376_RS12310 | -
3OAS140: 3-oxoacyl-[acyl-carrier-protein] synthase (n-C14:0) | Dodecanoyl-ACP (n-C12:0ACP) + H+ + Malonyl-[acyl-carrier protein] → 3-Oxotetradecanoyl-[acyl-carrier protein] + acyl carrier protein + CO2 | cytosol | 2.3.1.41 | (HMPREF9376_RS12315 or HMPREF9376_RS06440) and HMPREF9376_RS06415 | -
3OAR140: 3-oxoacyl-[acyl-carrier-protein] reductase (n-C14:0) | 3-Oxotetradecanoyl-[acyl-carrier protein] + H+ + NADPH ⇌ (R)-3-Hydroxytetradecanoyl-[acyl-carrier protein] + NADP+ | cytosol | 1.1.1.100 | HMPREF9376_RS06435 or HMPREF9376_RS05190 | -
3HAD140: 3-hydroxyacyl-[acyl-carrier-protein] dehydratase (n-C14:0) | (R)-3-Hydroxytetradecanoyl-[acyl-carrier protein] → H2O + trans-Tetradec-2-enoyl-[acyl-carrier protein] | cytosol | 4.2.1.59 | - | -
EAR140x: enoyl-[acyl-carrier-protein] reductase (NADH) (n-C14:0) | H+ + NADH + trans-Tetradec-2-enoyl-[acyl-carrier protein] → Myristoyl-ACP (n-C14:0ACP) + NAD+ | cytosol | 1.3.1.9 | HMPREF9376_RS12310 | -
3OAS160: 3-oxoacyl-[acyl-carrier-protein] synthase (n-C16:0) | H+ + Malonyl-[acyl-carrier protein] + Myristoyl-ACP (n-C14:0ACP) → 3-Oxohexadecanoyl-[acyl-carrier protein] + acyl carrier protein + CO2 | cytosol | 2.3.1.41 | HMPREF9376_RS06415 and (HMPREF9376_RS06440 or HMPREF9376_RS12315) | -
3OAR160: 3-oxoacyl-[acyl-carrier-protein] reductase (n-C16:0) | 3-Oxohexadecanoyl-[acyl-carrier protein] + H+ + NADPH ⇌ R-3-hydroxypalmitoyl-[acyl-carrier protein] + NADP+ | cytosol | 1.1.1.100 | HMPREF9376_RS05190 or HMPREF9376_RS06435 | -
3HAD160: 3-hydroxyacyl-[acyl-carrier-protein] dehydratase (n-C16:0) | R-3-hydroxypalmitoyl-[acyl-carrier protein] → H2O + trans-Hexadec-2-enoyl-[acyl-carrier protein] | cytosol | 4.2.1.59 | - | -
EAR160x: enoyl-[acyl-carrier-protein] reductase (NADH) (n-C16:0) | H+ + NADH + trans-Hexadec-2-enoyl-[acyl-carrier protein] → NAD+ + Palmitoyl-ACP (n-C16:0ACP) | cytosol | 1.3.1.9 | HMPREF9376_RS12310 | -
3OAS180: 3-oxoacyl-[acyl-carrier-protein] synthase (n-C18:0) | H+ + Malonyl-[acyl-carrier protein] + Palmitoyl-ACP (n-C16:0ACP) → 3-Oxooctadecanoyl-[acyl-carrier protein] + acyl carrier protein + CO2 | cytosol | 2.3.1.41 | HMPREF9376_RS06415 and (HMPREF9376_RS06440 or HMPREF9376_RS12315) | -
3OAR180: 3-oxoacyl-[acyl-carrier-protein] reductase (n-C18:0) | 3-Oxooctadecanoyl-[acyl-carrier protein] + H+ + NADPH ⇌ (R)-3-Hydroxyoctadecanoyl-[acyl-carrier protein] + NADP+ | cytosol | 1.1.1.100 | HMPREF9376_RS06435 or HMPREF9376_RS05190 | -
3HAD180: 3-hydroxyacyl-[acyl-carrier-protein] dehydratase (n-C18:0) | (R)-3-Hydroxyoctadecanoyl-[acyl-carrier protein] → H2O + trans-octadec-2-enoyl-[acyl-carrier protein] | cytosol | 4.2.1.59 | - | -
EAR180x: enoyl-[acyl-carrier-protein] reductase (NADH) (n-C18:0) | H+ + NADH + trans-octadec-2-enoyl-[acyl-carrier protein] → NAD+ + Octadecanoyl-ACP (n-C18:0ACP) | cytosol | 1.3.1.9 | HMPREF9376_RS12310 | -